One subsystem of pseudomonas_carveme (bnsb-lab-iith/NAViFluX), a genome-scale metabolic model of an organism or community that the file does not name: 4 reactions and 7 genes.
The model file names no subsystems; reactions are grouped by the subsystem or pathway that their identifiers have in BiGG, VMH, KEGG or MetaCyc, so a group may be only a fragment of its pathway.

reaction | equation | compartment | EC | gene rule | PMID
Amidase | Acetamide + H2O -> Acetate + Ammonium | cytosol | 3.5.1.4 | NP_252056.1 or NP_252288.1 or NP_252486.1 or NP_252852.1 | -
Choline dehydrogenase | Choline + NAD+ -> Betaine aldehyde + H+ + NADH | cytosol | 1.1.1.1 | NP_250814.1 or NP_254059.1 | -
D amino acid oxidase | D-Alanine + H2O + O2 -> Hydrogen peroxide + Ammonium + Pyruvate | cytosol | 1.4.3.19, 1.4.3.3 | NP_250885.1 | -
NH4OH dissociation | H+ + Ammonium hydroxide <-> H2O + Ammonium | cytosol | - | - | -

Genes: NP_252056.1, NP_252288.1, NP_252486.1, NP_252852.1, NP_250814.1, NP_254059.1, NP_250885.1

Subsystem: Other Amino Acid Metabolism